Oxidative Phosphorylation in an organism or community that the file does not name
Subsystem of 2025-01-08_Scott_draft-model-from-KBase_PHB_Michelle (C-CoMP-STC/GEM-mit1002), a genome-scale metabolic model of an organism or community that the file does not name. It holds 8 reactions and 12 genes.
The model file names no subsystems; reactions are grouped by the subsystem or pathway that their identifiers have in BiGG, VMH, KEGG or MetaCyc, so a group may be only a fragment of its pathway.

reaction | equation | compartment | EC | gene rule | PMID
succinate dehyrdogenase | FADH2 + Ubiquinone-8 -> FAD + H+ + Ubiquinol-8 | cytosol | - | 1868_gene and 1866_gene and 1867_gene and 1865_gene | -
lactate oxidation | L-Lactate + Ubiquinone-8 -> Pyruvate + Ubiquinol-8 | cytosol | 1.1.2.3 | (3221_gene and 3602_gene) or (3221_gene and 3602_gene) | -
NAD(P) transhydrogenase (periplasm) | NADH [cytosol] + NADP [cytosol] + 2 H+ [extracellular space] -> NAD [cytosol] + NADPH [cytosol] + 2 H+ [cytosol] | several | 1.6.1.1 | 3260_gene | -
hydrogenase (ubiquinone-8: 2 protons) (periplasm) | 2 H+ [cytosol] + H2 [cytosol] + Ubiquinone-8 [cytosol] -> 2 H+ [extracellular space] + Ubiquinol-8 [cytosol] | several | 1.18.99.1 | 266_gene and 265_gene and 3503_gene | -
Nitrate reductase (Ubiquinol-8) (periplasm) | H+ [extracellular space] + Nitrate [cytosol] + Ubiquinol-8 [cytosol] -> H2O [cytosol] + Nitrite [cytosol] + Ubiquinone-8 [cytosol] | several | 1.7.99.4 | 681_gene | -
glycerol-3-phosphate dehydrogenase (menaquinone-8) | Glycerol-3-phosphate + Menaquinone 8 -> Glycerone-phosphate + Menaquinol 8 | cytosol | 1.1.99.5 | 193_gene | -
Nitrate reductase (Menaquinol-8) (periplasm) | H+ [extracellular space] + Nitrate [cytosol] + Menaquinol 8 [cytosol] -> H2O [cytosol] + Nitrite [cytosol] + Menaquinone 8 [cytosol] | several | - | 681_gene | -
L-Lactate dehydrogenase (menaquinone) | L-Lactate + Menaquinone 8 -> Pyruvate + Menaquinol 8 | cytosol | 1.1.2.3 | (3221_gene and 3602_gene) or (3221_gene and 3602_gene) | -